Ehrlichia_ruminantium_str._Gardel_SEED_model (yw595/SEED): Pyruvate metabolism II: acetyl-CoA, acetogenesis from pyruvate
Organism: Ehrlichia ruminantium str. Gardel
3 reactions and 3 genes.

reaction | equation | compartment | EC | gene rule | PMID
rxn01871: acetyl-CoA:enzyme N6-(dihydrolipoyl)lysine S-acetyltransferase | Acetyl-CoA + Dihydrolipoamide <=> CoA + S-Acetyldihydrolipoamide | cytosol | 2.3.1.12 | peg.142 | -
rxn02342: 2-(alpha-Hydroxyethyl)thiamine diphosphate:lipoamide | Lipoamide + 2-Hydroxyethyl-ThPP <=> TPP + S-Acetyldihydrolipoamide | cytosol | 1.2.4.1 | peg.173 and peg.854 | -
rxn00011: pyruvate:thiamin diphosphate acetaldehydetransferase | Pyruvate + TPP + H+ => CO2 + 2-Hydroxyethyl-ThPP | cytosol | 1.2.4.1 | peg.173 and peg.854 | -

Genes: peg.173, peg.854, peg.142